A KEGG organism pathway
Organism: Acinetobacter sp. LoGeW2-3 (Prokaryotes > Bacteria > other Gammaproteobacteria > Acinetobacter)
The steps and any description are KEGG's general ones. This genome's genes are matched to them by orthology.
Only part of this genome's gene assignments is listed here.

## Reactions
* Succinate + Quinone => Fumarate + Hydroquinone. Quinone + Succinate <=> Hydroquinone + Fumarate (R02164, EC 1.3.5.1). Catalysed by succinate dehydrogenase iron-sulfur subunit: sdhB (BS636_00775); succinate dehydrogenase cytochrome b subunit: sdhC (BS636_00790); succinate dehydrogenase membrane anchor subunit: sdhD (BS636_00785).
* Ubiquinone + NADH + H+ => Ubiquinol + NAD+. Ubiquinone + NADH + H+ + 4 H+ <=> Ubiquinol + NAD+ + 4 H+ (R11945, EC 7.1.1.2). Catalysed by NADH-quinone oxidoreductase subunit A: BS636_08500; NADH-quinone oxidoreductase subunit J: BS636_08540; NADH-quinone oxidoreductase subunit N: BS636_08560.

## Other genes on the map
* BS636_01210: cytochrome ubiquinol oxidase subunit I [K00425; EC 7.1.1.7]
* cydB (BS636_01205): cytochrome bd ubiquinol oxidase subunit II [K00426; EC 7.1.1.7]
* cydB (BS636_12090): cytochrome bd ubiquinol oxidase subunit II [K00426; EC 7.1.1.7]
* ppk1 (BS636_00885): polyphosphate kinase [K00937; EC 2.7.4.1]
* BS636_06235: ATP synthase subunit C [K02110]
* atpA (BS636_06250): F-type H+/Na+-transporting ATPase subunit alpha [K02111; EC 7.1.2.2, 7.2.2.1]
* atpD (BS636_06260): F-type H+/Na+-transporting ATPase subunit beta [K02112; EC 7.1.2.2, 7.2.2.1]
* BS636_06265: F0F1 ATP synthase subunit epsilon [K02114]
* cyoA (BS636_11795): cytochrome o ubiquinol oxidase subunit II [K02297; EC 7.1.1.3]
* cyoB (BS636_11790): cytochrome o ubiquinol oxidase subunit I [K02298; EC 7.1.1.3]
* cyoC (BS636_11785): cytochrome o ubiquinol oxidase subunit III [K02299]

Name of this pathway: Oxidative phosphorylation - Acinetobacter sp. LoGeW2-3
KEGG pathway acig00190
Class: Metabolism > Energy metabolism

## Modules complete in this genome
* NADH:quinone oxidoreductase, prokaryotes (M00144)
* Succinate dehydrogenase, prokaryotes (M00149)
* F-type ATPase, prokaryotes and chloroplasts (M00157)
